Alternate Carbon Metabolism in an organism or community that the file does not name
Subsystem of SRR9274917.asm1 (Gibbons-Lab/2021_microbiome_course_data), a genome-scale metabolic model of an organism or community that the file does not name. It holds 110 reactions and 77 genes.
The model file names no subsystems; reactions are grouped by the subsystem or pathway that their identifiers have in BiGG, VMH, KEGG or MetaCyc, so a group may be only a fragment of its pathway.

1. S-Propane-1,2-diol facilitated transport
   (S)-Propane-1,2-diol [extracellular space] ⇌ (S)-Propane-1,2-diol [cytosol]
   Genes: k141_55_3

2. Lacaldehyde reductase (S-propane-1,2-diol forming), EC 1.1.1.77
   H+ + L-Lactaldehyde + NADH ⇌ (S)-Propane-1,2-diol + NAD+  (cytosol)
   Genes: k141_118_28 or k141_125_26 or k141_128_25 or k141_35_20

3. 1,3-propanediol dehydrogenase
   3-Hydroxypropanal + H+ + NADPH ⇌ 1,3-Propanediol + NADP+  (cytosol)
   Genes: k141_35_20

4. 2-dehydro-3-deoxy-D-arabinonate Aldolase
   2-dehydro-3-deoxy-D-arabinonate ⇌ Glycolaldehyde + Pyruvate  (cytosol)
   Genes: k141_115_84

5. 2-dehydro-D-gluconate reductase (NADH)
   2-Dehydro-D-gluconate + H+ + NADH → D-Gluconate + NAD+  (cytosol)
   Genes: k141_9_4

6. 5-keto-D-gluconate 5-reductase
   D-Gluconate + NAD+ ⇌ 5-Dehydro-D-gluconate + H+ + NADH  (cytosol)
   Genes: k141_59_6

7. 5-dehydro-D-gluconate reductase, EC 1.1.1.69
   5-Dehydro-D-gluconate + H+ + NADPH → D-Gluconate + NADP+  (cytosol)
   Genes: k141_59_6

8. Gluconokinase, EC 2.7.1.12
   ATP + D-Gluconate → 6-Phospho-D-gluconate + ADP + H+  (cytosol)
   Genes: k141_115_5 or k141_44_6

9. Phosphogluconate phosphatase
   6-Phospho-D-gluconate + H2O → D-Gluconate + Phosphate  (cytosol)
   Genes: k141_126_32

10. L-idonate 5-dehydrogenase, EC 1.1.1.264, 1.1.1.366
   5-Dehydro-D-gluconate + H+ + NADH ⇌ L-Idonate + NAD+  (cytosol)

11. 2-dehydro-D-gluconate reductase (NADPH), EC 1.1.1.215
   2-Dehydro-D-gluconate + H+ + NADPH → D-Gluconate + NADP+  (cytosol)
   Genes: k141_9_4

12. N-acetylmuramate 6-phosphate hydrolase, EC 4.2.1.126
   N-acetylmuramate 6-phosphate + H2O → N-Acetyl-D-glucosamine 6-phosphate + D-Lactate  (cytosol)

13. N-acetylglucosamine-6-phosphate deacetylase, EC 3.5.1.25
   N-Acetyl-D-glucosamine 6-phosphate + H2O → Acetate + D-Glucosamine 6-phosphate  (cytosol)
   Genes: k141_58_73

14. Glucosamine-6-phosphate deaminase, EC 3.5.99.6
   D-Glucosamine 6-phosphate + H2O → D-Fructose 6-phosphate + Ammonium  (cytosol)
   Genes: k141_58_74

15. D-fructose 6-phosphate phosphatase
   D-Fructose 6-phosphate + H2O → D-Fructose + Phosphate  (cytosol)
   Genes: k141_39_47

16. Hexokinase (D-fructose:ATP), EC 2.7.1.1, 2.7.1.4
   ATP + D-Fructose → ADP + D-Fructose 6-phosphate + H+  (cytosol)
   Genes: k141_114_7 or k141_128_44 or k141_35_17 or k141_58_76 or k141_58_78

17. Mannose-6-phosphate isomerase, EC 5.3.1.8
   D-Mannose 6-phosphate ⇌ D-Fructose 6-phosphate  (cytosol)
   Genes: k141_49_2 or k141_54_15

18. Sorbitol-6-phosphate dehydrogenase, EC 1.1.1.140
   NAD+ + D-Sorbitol 6-phosphate ⇌ D-Fructose 6-phosphate + H+ + NADH  (cytosol)

19. Xylose isomerase, EC 5.3.1.5
   D-Glucose ⇌ D-Fructose  (cytosol)
   Genes: k141_88_33

20. N-acetylmannosamine 6-phosphate epimerase, EC 5.1.3.9
   N-Acetyl-D-mannosamine 6-phosphate ⇌ N-Acetyl-D-glucosamine 6-phosphate  (cytosol)

21. N-Acetylneuraminate lyase, EC 4.1.3.3
   N-Acetylneuraminate → N-Acetyl-D-mannosamine + Pyruvate  (cytosol)
   Genes: k141_115_84

22. N-acetyl-D-mannosamine kinase, EC 2.7.1.60
   N-Acetyl-D-mannosamine + ATP → N-Acetyl-D-mannosamine 6-phosphate + ADP + H+  (cytosol)
   Genes: k141_128_42 or k141_88_27

23. Adenosine hydrolase, EC 3.2.2.1, 3.2.2.7, 3.2.2.8
   Adenosine + H2O → Adenine + D-Ribose  (cytosol)
   Genes: k141_35_18 or k141_95_28

24. Ribokinase, EC 2.7.1.15
   ATP + D-Ribose → ADP + H+ + Alpha-D-Ribose 5-phosphate  (cytosol)
   Genes: k141_114_7 or k141_35_11 or k141_35_21

25. Phosphopentomutase, EC 5.4.2.2, 5.4.2.7
   Alpha-D-Ribose 1-phosphate ⇌ Alpha-D-Ribose 5-phosphate  (cytosol)
   Genes: k141_115_90 or k141_32_28

26. Ribose 5-phosphate phosphatase
   H2O + Alpha-D-Ribose 5-phosphate → Phosphate + D-Ribose  (cytosol)
   Genes: k141_39_47

27. Alcohol dehydrogenase (methanol), EC 1.1.1.244
   Methanol + NAD+ ⇌ Formaldehyde + H+ + NADH  (cytosol)
   Genes: k141_118_28 or k141_128_25

28. Alcohol dehydrogenase (butanol), EC 1.1.1.-
   Butanol + NAD+ ⇌ Butanal + H+ + NADH  (cytosol)
   Genes: k141_118_24 or k141_128_25

29. Aldehyde dehydrogenase (butanal, NAD)
   Butanal + H2O + NAD+ → Butyrate (n-C4:0) + 2 H+ + NADH  (cytosol)
   Genes: k141_125_26

30. Acetyl-CoA:butyrate-CoA transferase, EC 2.8.3.8
   Acetyl-CoA + Butyrate (n-C4:0) → Acetate + Butanoyl-CoA  (cytosol)

31. Aldehyde dehydrogenase (phenylacetaldehyde, NAD), EC 1.2.1.39, 1.2.1.5
   H2O + NAD+ + Phenylacetaldehyde ⇌ 2 H+ + NADH + Phenylacetic acid  (cytosol)
   Genes: k141_125_26

32. Aldehyde dehydrogenase (propanal, NADP)
   H2O + NADP+ + Propanal → 2 H+ + NADPH + Propionate (n-C3:0)  (cytosol)
   Genes: k141_35_20

33. Propionate kinase, EC 2.7.2.15
   ADP + Propanoyl phosphate ⇌ ATP + Propionate (n-C3:0)  (cytosol)
   Genes: k141_90_16

34. L-arabinose isomerase, EC 5.3.1.4, 5.3.1.5
   L-Arabinose ⇌ L-Ribulose  (cytosol)
   Genes: k141_115_7

35. L-ribulokinase (L-ribulose), EC 2.7.1.16
   ATP + L-Ribulose → ADP + H+ + L-Ribulose 5-phosphate  (cytosol)
   Genes: k141_115_5 or k141_4_39

36. L-ribulose-phosphate 4-epimerase, EC 5.1.3.4
   L-Ribulose 5-phosphate ⇌ D-Xylulose 5-phosphate  (cytosol)
   Genes: k141_115_6 or k141_52_49

37. L-ascorbate 6-phosphate lactonase, EC 3.1.1.-
   L-ascorbate-6-phosphate + H2O → 3-keto-L-gulonate-6-phosphate + H+  (cytosol)

38. 3-keto-L-gulonate 6-phosphate decarboxylase, EC 4.1.1.85
   3-keto-L-gulonate-6-phosphate + H+ → CO2 + L-Xylulose 5-phosphate  (cytosol)

39. L-xylulose 5-phosphate 3-epimerase, EC 5.-.-.-, 5.1.3.22
   L-Xylulose 5-phosphate → L-Ribulose 5-phosphate  (cytosol)

40. 6-phospho-beta-glucosidase
   6-Phospho-beta-D-glucosyl-(1,4)-D-glucose + H2O → D-Glucose 6-phosphate + D-Glucose  (cytosol)

41. Phosphoglucomutase, EC 5.4.2.2, 5.4.2.5, 5.4.2.8
   D-Glucose 1-phosphate ⇌ D-Glucose 6-phosphate  (cytosol)
   Genes: k141_115_90 or k141_32_28

42. 3,5-cyclic-nucleotide phosphodiesterase
   Cyclic diguanosine monophosphate + H2O → 5-Phosphoguanylyl(3->5)guanosine + H+  (cytosol)
   Genes: k141_97_15

43. Cytidine hydrolase, EC 3.2.2.3, 3.2.2.8
   Cytidine + H2O → Cytosine + D-Ribose  (cytosol)
   Genes: k141_35_18

44. Diacetylchitobiose-6-phosphate hydrolase
   Diacetylchitobiose-6-phosphate + H2O → N-Acetyl-D-glucosamine 6-phosphate + N-Acetyl-D-glucosamine  (cytosol)

45. 2,5-diketo-D-gluconate reductase
   2,5-diketo-D-gluconate + H+ + NADPH → 2-Dehydro-L-gulonate + NADP+  (cytosol)
   Genes: k141_115_22 or k141_4_40

46. 2-dehydro-L-gulonate reductase (NADH)
   2-Dehydro-L-gulonate + H+ + NADH → L-Idonate + NAD+  (cytosol)
   Genes: k141_9_4

47. 2-dehydro-L-gulonate reductase (NADPH)
   2-Dehydro-L-gulonate + H+ + NADPH → L-Idonate + NADP+  (cytosol)
   Genes: k141_9_4

48. 2,5-diketo-D-gluconate reductase (NADH)
   2,5-diketo-D-gluconate + H+ + NADH → 5-Dehydro-D-gluconate + NAD+  (cytosol)
   Genes: k141_9_4

49. 2,5-diketo-D-gluconate reductase (NADPH), EC 1.1.1.215
   2,5-diketo-D-gluconate + H+ + NADPH → 5-Dehydro-D-gluconate + NADP+  (cytosol)
   Genes: k141_9_4

50. Deoxyribokinase, EC 2.7.1.15
   ATP + Deoxyribose → 2-Deoxy-D-ribose 5-phosphate + ADP + H+  (cytosol)
   Genes: k141_114_7 or k141_35_11 or k141_35_21

51. Deoxyribose-phosphate aldolase, EC 4.1.2.4
   2-Deoxy-D-ribose 5-phosphate → Acetaldehyde + Glyceraldehyde 3-phosphate  (cytosol)

52. Aldehyde dehydrogenase (acetaldehyde, NAD), EC 1.2.1.3, 1.2.1.5
   Acetaldehyde + H2O + NAD+ → Acetate + 2 H+ + NADH  (cytosol)
   Genes: k141_125_26

53. Aldehyde dehydrogenase (acetaldehyde, NADP), EC 1.2.1.-, 1.2.1.4, 1.2.1.5
   Acetaldehyde + H2O + NADP+ → Acetate + 2 H+ + NADPH  (cytosol)
   Genes: k141_125_26 or k141_35_20

54. Glyceraldehyde-3-phosphate phosphatase
   Glyceraldehyde 3-phosphate + H2O → D-Glyceraldehyde + Phosphate  (cytosol)
   Genes: k141_39_47

55. Alcohol dehydrogenase (glycerol), EC 1.1.1.21, 1.1.1.72
   D-Glyceraldehyde + H+ + NADH ⇌ Glycerol + NAD+  (cytosol)
   Genes: k141_118_24 or k141_118_28 or k141_128_25 or k141_35_20 or k141_98_5

56. Glycerol dehydrogenase, EC 1.1.1.6
   Glycerol + NAD+ → Dihydroxyacetone + H+ + NADH  (cytosol)
   Genes: k141_35_20

57. Dihydroxyacetone phosphotransferase, EC 2.7.1.121
   Dihydroxyacetone + Phosphoenolpyruvate → Dihydroxyacetone phosphate + Pyruvate  (cytosol)
   Genes: k141_55_2 or (k141_55_1 and k141_55_2)

58. Alkaline phosphatase, EC 3.1.3.1, 3.1.3.2
   Dihydroxyacetone phosphate + H2O → Dihydroxyacetone + Phosphate  (cytosol)
   Genes: k141_97_40

59. L-fuculose 1-phosphate aldolase, EC 4.1.2.17
   L-Fuculose 1-phosphate ⇌ Dihydroxyacetone phosphate + L-Lactaldehyde  (cytosol)
   Genes: k141_115_6

60. Glycerol-3-phosphate dehydrogenase (NADP), EC 1.1.1.94
   Glycerol 3-phosphate + NADP+ ⇌ Dihydroxyacetone phosphate + H+ + NADPH  (cytosol)
   Genes: k141_95_72

61. Lactaldehyde dehydrogenase, EC 1.2.1.22
   H2O + L-Lactaldehyde + NAD+ → 2 H+ + L-Lactate + NADH  (cytosol)
   Genes: k141_125_26

62. Glycerol kinase, EC 2.7.1.30
   ATP + Glycerol → ADP + Glycerol 3-phosphate + H+  (cytosol)
   Genes: k141_4_39

63. D-fructose 1-phosphate phosphatase
   D-Fructose 1-phosphate + H2O → D-Fructose + Phosphate  (cytosol)
   Genes: k141_39_47

64. Beta-fructofuranosidase, EC 3.2.1.26
   H2O + Sucrose 6-phosphate → D-Fructose + D-Glucose 6-phosphate  (cytosol)
   Genes: k141_46_62

65. A-galactosidase (melibiose), EC 3.2.1.22
   H2O + Melibiose → D-Galactose + D-Glucose  (cytosol)
   Genes: k141_44_18 or k141_46_14

66. Galactokinase, EC 2.7.1.6
   ATP + D-Galactose ⇌ ADP + Alpha-D-Galactose 1-phosphate + H+  (cytosol)
   Genes: k141_115_64

67. UDPglucose--hexose-1-phosphate uridylyltransferase, EC 2.7.7.12
   Alpha-D-Galactose 1-phosphate + UDPglucose ⇌ D-Glucose 1-phosphate + UDPgalactose  (cytosol)
   Genes: k141_115_63

68. Maltodextrin phosphorylase (maltopentaose), EC 2.4.1.1
   Maltopentaose + Phosphate ⇌ D-Glucose 1-phosphate + Maltotetraose  (cytosol)
   Genes: k141_44_29

69. Maltodextrin phosphorylase (maltohexaose), EC 2.4.1.1
   Maltohexaose + Phosphate ⇌ D-Glucose 1-phosphate + Maltopentaose  (cytosol)
   Genes: k141_44_29

70. Maltodextrin phosphorylase (maltoheptaose), EC 2.4.1.1
   Maltoheptaose + Phosphate ⇌ D-Glucose 1-phosphate + Maltohexaose  (cytosol)
   Genes: k141_44_29

71. Amylomaltase (maltohexaose), EC 2.4.1.25
   Maltose + Maltohexaose → D-Glucose + Maltoheptaose  (cytosol)
   Genes: k141_118_36 or k141_126_17

72. Maltodextrin glucosidase (maltoheptaose), EC 3.2.1.20
   H2O + Maltoheptaose → D-Glucose + Maltohexaose  (cytosol)
   Genes: k141_25_3 or k141_46_14 or k141_99_8

73. Maltodextrin glucosidase (maltohexaose), EC 3.2.1.20
   H2O + Maltohexaose → D-Glucose + Maltopentaose  (cytosol)
   Genes: k141_25_3 or k141_46_14 or k141_99_8

74. Amylomaltase (maltopentaose), EC 2.4.1.25
   Maltose + Maltopentaose → D-Glucose + Maltohexaose  (cytosol)
   Genes: k141_118_36 or k141_126_17

75. Maltodextrin glucosidase (maltopentaose), EC 3.2.1.20, 3.2.1.74
   H2O + Maltopentaose → D-Glucose + Maltotetraose  (cytosol)
   Genes: k141_25_3 or k141_46_14 or k141_99_8

76. Amylomaltase (maltotetraose), EC 2.4.1.25
   Maltose + Maltotetraose → D-Glucose + Maltopentaose  (cytosol)
   Genes: k141_118_36 or k141_126_17

77. Maltodextrin glucosidase (maltotetraose)
   H2O + Maltotetraose → D-Glucose + Maltotriose  (cytosol)
   Genes: k141_25_3 or k141_46_14 or k141_99_8

78. Amylomaltase (maltotriose), EC 2.4.1.25
   Maltose + Maltotriose → D-Glucose + Maltotetraose  (cytosol)
   Genes: k141_118_36 or k141_126_17

79. Maltodextrin glucosidase (maltotriose), EC 3.2.1.20
   H2O + Maltotriose → D-Glucose + Maltose  (cytosol)
   Genes: k141_25_3 or k141_46_14 or k141_99_8

80. Maltose trehalose isomerase, EC 5.4.99.16
   Trehalose ⇌ Maltose  (cytosol)
   Genes: k141_126_15 or k141_25_3 or k141_25_5

81. UDPglucose 4-epimerase, EC 5.1.3.2
   UDPglucose ⇌ UDPgalactose  (cytosol)
   Genes: k141_128_23 or k141_96_8

82. Galactitol-1-phosphate dehydrogenase, EC 1.1.1.251
   Galactitol 1-phosphate + NAD+ ⇌ H+ + NADH + D-Tagatose 6-phosphate  (cytosol)
   Genes: k141_118_32 or k141_98_5

83. 3-hydroxyadipyl-CoA dehydrogenase (NAD+), EC 1.1.1.157, 1.1.1.35
   (3S)-3-Hydroxyadipyl-CoA + NAD+ ⇌ H+ + NADH + 3-Oxoadipyl-CoA  (cytosol)
   Genes: k141_46_15

84. Hydroxypyruvate reductase (NADH), EC 1.1.1.26, 1.1.1.29, 1.1.1.81
   H+ + Hydroxypyruvate + NADH → (R)-Glycerate + NAD+  (cytosol)
   Genes: k141_118_39 or k141_4_19 or k141_4_24 or k141_9_4

85. Hydroxypyruvate reductase (NADPH), EC 1.1.1.79, 1.1.1.81
   H+ + Hydroxypyruvate + NADPH → (R)-Glycerate + NADP+  (cytosol)
   Genes: k141_4_19 or k141_9_4

86. Acetyl-CoA:hexanoate-CoA transferase, EC 2.8.3.8
   Acetyl-CoA + Hexanoate (n-C6:0) → Acetate + Hexanoyl-CoA (n-C6:0CoA)  (cytosol)

87. B-galactosidase, EC 3.2.1.108, 3.2.1.23
   H2O + Lactose → D-Galactose + D-Glucose  (cytosol)
   Genes: k141_115_108 or k141_35_7 or k141_90_21

88. B-galactosidase, EC 3.2.1.108, 3.2.1.23
   H2O + Lactose → D-Galactose + D-Glucose  (periplasm)
   Genes: k141_35_4

89. Malate decarboxylating oxidoreductase (decarboxylating), EC 1.1.1.83
   D-Malate + NAD+ → CO2 + NADH + Pyruvate  (cytosol)
   Genes: k141_115_56

90. 3-Methylbutanoyl-CoA:(acceptor) 2,3-oxidoreductase, EC 1.3.8.4, 1.3.8.7, 1.3.99.10
   FAD + Isovaleryl-CoA ⇌ 3-Methylbut-2-enoyl-CoA + FADH2  (cytosol)

91. 2-methylcitrate dehydratase, EC 4.2.1.79
   2-Methylcitrate → Cis-2-Methylaconitate + H2O  (cytosol)

92. 2-methylisocitrate dehydratase, EC 4.2.1.99
   Cis-2-Methylaconitate + H2O ⇌ Methylisocitrate  (cytosol)
   Genes: k141_58_22

93. Methylmalonyl-CoA decarboxylase, EC 4.1.1.41, 4.1.1.9
   H+ + (S)-Methylmalonyl-CoA → CO2 + Propanoyl-CoA  (cytosol)
   Genes: k141_104_8

94. Phosphate acetyltransferase, EC 2.3.1.222, 2.3.1.8
   Phosphate + Propanoyl-CoA → CoA + Propanoyl phosphate  (cytosol)
   Genes: k141_90_15

95. 2-Oxobutanoate formate lyase, EC 2.3.1.54
   2-Oxobutanoate + CoA → Formate + Propanoyl-CoA  (cytosol)
   Genes: k141_29_22 or (k141_29_22 and k141_29_23)

96. Phosphoglycolate phosphatase, EC 3.1.3.18
   2-Phosphoglycolate + H2O → Glycolate + Phosphate  (cytosol)
   Genes: k141_126_32 or k141_35_19

97. Phosphomannomutase, EC 5.4.2.8
   D-Mannose 1-phosphate ⇌ D-Mannose 6-phosphate  (cytosol)
   Genes: k141_115_90 or k141_32_28 or k141_54_15

98. Mannose 6-phosphate phosphatase
   H2O + D-Mannose 6-phosphate → D-Mannose + Phosphate  (cytosol)
   Genes: k141_39_47

99. Hexokinase (D-mannose:ATP), EC 2.7.1.1, 2.7.1.7
   ATP + D-Mannose → ADP + H+ + D-Mannose 6-phosphate  (cytosol)
   Genes: k141_128_42 or k141_58_76

100. Propane-1,2-diol:NADP+ 1-oxidoreductase, EC 1.1.1
   H+ + D-Lactaldehyde + NADPH → (R)-Propane-1,2-diol + NADP+  (cytosol)
   Genes: k141_4_40

101. Ribulose-5-Phosphate Phosphatase
   H2O + D-Ribulose 5-phosphate → Phosphate + D-Ribulose  (cytosol)
   Genes: k141_39_47

102. Sucrose hydrolyzing enzyme, EC 2.4.1.10, 2.4.1.4, 2.4.1.9, 3.2.1.10, 3.2.1.20, 3.2.1.26, 3.2.1.48
   H2O + Sucrose → D-Fructose + D-Glucose  (cytosol)
   Genes: k141_25_3 or k141_46_62

103. Trehalose-6-phosphate hydrolase, EC 3.2.1.122, 3.2.1.93
   H2O + Alpha,alpha'-Trehalose 6-phosphate → D-Glucose 6-phosphate + D-Glucose  (cytosol)
   Genes: k141_25_3

104. Uridine hydrolase, EC 3.2.2.3
   H2O + Uridine → D-Ribose + Uracil  (cytosol)
   Genes: k141_35_18

105. Xylose isomerase, EC 5.3.1.5
   D-Xylose ⇌ D-Xylulose  (cytosol)
   Genes: k141_88_33

106. Xylulokinase, EC 2.7.1.17
   ATP + D-Xylulose → ADP + H+ + D-Xylulose 5-phosphate  (cytosol)
   Genes: k141_115_5 or k141_4_39 or k141_88_28

107. Gamma-glutamyl-gamma aminobutyric acid dehydrogenase, EC 1.2.1.-
   Gamma-glutamyl-gamma-butyraldehyde + H2O + NADP+ ⇌ Gamma-glutamyl-gamma aminobutyric acid + 2 H+ + NADPH  (cytosol)

108. Gamma-glutamyl-gamma-aminobutyric acid hydrolase, EC 3.5.1.94
   Gamma-glutamyl-gamma aminobutyric acid + H2O → 4-Aminobutanoate + L-Glutamate  (cytosol)
   Genes: k141_115_8

109. Gamma glutamyl putrescine synthase, EC 6.3.1.11
   ATP + L-Glutamate + Putrescine → ADP + Gamma-glutamyl-putrescine + H+ + Phosphate  (cytosol)
   Genes: k141_4_30

110. Gamma glutamyl putrescine oxidase
   Gamma-glutamyl-putrescine + H2O + O2 → Gamma-glutamyl-gamma-butyraldehyde + Hydrogen peroxide + Ammonium  (cytosol)

Genes: k141_55_3, k141_35_20, k141_115_84, k141_9_4, k141_59_6, k141_35_18, k141_95_28, k141_58_73, k141_118_28, k141_128_25, k141_118_24, k141_98_5, k141_125_26, k141_97_40, k141_118_36, k141_126_17, k141_128_42, k141_88_27, k141_115_7, k141_97_15, k141_55_2, k141_55_1, k141_115_22, k141_4_40, k141_114_7, k141_35_11, k141_35_21, k141_39_47, k141_115_6, k141_46_62, k141_95_72, k141_58_74, k141_115_64, k141_44_18, k141_46_14, k141_115_8, k141_4_30, k141_118_32, k141_4_39, k141_115_5, k141_44_6, k141_126_32, k141_46_15, k141_58_76, k141_128_44, k141_35_17, k141_58_78, k141_118_39, k141_4_19, k141_4_24, k141_115_108, k141_35_7, k141_90_21, k141_35_4, k141_115_56, k141_49_2, k141_54_15, k141_58_22, k141_25_3, k141_99_8, k141_44_29, k141_104_8, k141_126_15, k141_25_5, k141_29_22, k141_29_23, k141_35_19, k141_115_90, k141_32_28, k141_90_16, k141_90_15, k141_52_49, k141_128_23, k141_96_8, k141_115_63, k141_88_33, k141_88_28